A KEGG organism pathway
Organism: Pseudoblastomonas marina (Prokaryotes > Bacteria > Alphaproteobacteria > Pseudoblastomonas) (part 1 of 2)
Genes are placed on KEGG's reference pathway by orthology. The organism may not use every step.

## Reaction sequence 1
(1) Phosphoenolpyruvate + D-Erythrose 4-phosphate <=> 2-Dehydro-3-deoxy-D-arabino-heptonate 7-phosphate. Phosphoenolpyruvate + D-Erythrose 4-phosphate + H2O <=> 2-Dehydro-3-deoxy-D-arabino-heptonate 7-phosphate + Orthophosphate (R01826, EC 2.5.1.54). Catalysed by 3-deoxy-7-phosphoheptulonate synthase: T8S45_07520.
(2) 2-Dehydro-3-deoxy-D-arabino-heptonate 7-phosphate <=> 3-Dehydroquinate. 2-Dehydro-3-deoxy-D-arabino-heptonate 7-phosphate <=> 3-Dehydroquinate + Orthophosphate (R03083, EC 4.2.3.4). Catalysed by 3-dehydroquinate synthase: aroB (T8S45_04885).
(3) 3-Dehydroquinate <=> 3-Dehydroshikimate. 3-Dehydroquinate <=> 3-Dehydroshikimate + H2O (R03084, EC 4.2.1.10). Catalysed by 3-dehydroquinate dehydratase II: T8S45_06215.
(4) 3-Dehydroshikimate <=> Shikimate. Shikimate + NADP+ <=> 3-Dehydroshikimate + NADPH + H+ (R02413, EC 1.1.1.25). Catalysed by shikimate dehydrogenase: T8S45_11820.
(5) Shikimate <=> Shikimate 3-phosphate. ATP + Shikimate <=> ADP + Shikimate 3-phosphate (R02412, EC 2.7.1.71). Catalysed by shikimate kinase: T8S45_04880.
(6) Shikimate 3-phosphate <=> 5-O-(1-Carboxyvinyl)-3-phosphoshikimate. Phosphoenolpyruvate + Shikimate 3-phosphate <=> Orthophosphate + 5-O-(1-Carboxyvinyl)-3-phosphoshikimate (R03460, EC 2.5.1.19). Catalysed by 3-phosphoshikimate 1-carboxyvinyltransferase: aroA (T8S45_02970).
(7) 5-O-(1-Carboxyvinyl)-3-phosphoshikimate <=> Chorismate. 5-O-(1-Carboxyvinyl)-3-phosphoshikimate <=> Chorismate + Orthophosphate (R01714, EC 4.2.3.5). Catalysed by chorismate synthase: aroC (T8S45_00910).

## Reaction sequence 2
(1) Chorismate <=> Anthranilate. Chorismate + Ammonia <=> Anthranilate + Pyruvate + H2O (R00985, EC 4.1.3.27). Catalysed by anthranilate synthase component I: T8S45_03880; anthranilate synthase component II: T8S45_03865. Alternatively: Chorismate + L-Glutamine <=> Anthranilate + Pyruvate + L-Glutamate (R00986, EC 4.1.3.27). Catalysed by anthranilate synthase component I: T8S45_03880; anthranilate synthase component II: T8S45_03865.
(2) Anthranilate <=> N-(5-Phospho-D-ribosyl)anthranilate. N-(5-Phospho-D-ribosyl)anthranilate + Diphosphate <=> Anthranilate + 5-Phospho-alpha-D-ribose 1-diphosphate (R01073, EC 2.4.2.18). Catalysed by anthranilate phosphoribosyltransferase: trpD (T8S45_03860).
(3) N-(5-Phospho-D-ribosyl)anthranilate <=> 1-(2-Carboxyphenylamino)-1-deoxy-D-ribulose 5-phosphate (R03509, EC 5.3.1.24). Catalysed by phosphoribosylanthranilate isomerase: T8S45_02870.
(4) 1-(2-Carboxyphenylamino)-1-deoxy-D-ribulose 5-phosphate <=> Indoleglycerol phosphate. 1-(2-Carboxyphenylamino)-1-deoxy-D-ribulose 5-phosphate <=> Indoleglycerol phosphate + CO2 + H2O (R03508, EC 4.1.1.48). Catalysed by indole-3-glycerol phosphate synthase: trpC (T8S45_03855).
(5) Indoleglycerol phosphate <=> L-Tryptophan. L-Serine + Indoleglycerol phosphate <=> L-Tryptophan + D-Glyceraldehyde 3-phosphate + H2O (R02722, EC 4.2.1.20). Catalysed by tryptophan synthase alpha chain: trpA (T8S45_02855); tryptophan synthase beta chain: trpB (T8S45_02865).

## Reaction sequence 3
(1) Acetyl-CoA + Oxaloacetate <=> Citrate. Citrate + CoA <=> Acetyl-CoA + H2O + Oxaloacetate (R00351, EC 2.3.3.1). Catalysed by citrate synthase: T8S45_04240.
(2) Citrate <=> cis-Aconitate. Citrate <=> cis-Aconitate + H2O (R01325, EC 4.2.1.3). Catalysed by aconitate hydratase A / 2-methylisocitrate dehydratase: acnA (T8S45_13090).
(3) cis-Aconitate <=> Isocitrate. Isocitrate <=> cis-Aconitate + H2O (R01900, EC 4.2.1.3). Catalysed by aconitate hydratase A / 2-methylisocitrate dehydratase: acnA.
(4) Isocitrate <=> Glyoxylate. Isocitrate <=> Succinate + Glyoxylate (R00479, EC 4.1.3.1). Catalysed by isocitrate/methylisocitrate lyase: aceA (T8S45_04555).
(5) Acetyl-CoA + Glyoxylate <=> (S)-Malate. (S)-Malate + CoA <=> Acetyl-CoA + H2O + Glyoxylate (R00472, EC 2.3.3.9). Catalysed by malate synthase: T8S45_06730.
(6) (S)-Malate <=> Oxaloacetate. (S)-Malate + NAD+ <=> Oxaloacetate + NADH + H+ (R00342, EC 1.1.1.37). Catalysed by malate dehydrogenase: mdh (T8S45_02540).

## Reaction sequence 4 (genes listed for only part of it)
(1) Geranylgeranyl diphosphate <=> Prephytoene diphosphate. 2 Geranylgeranyl diphosphate <=> Diphosphate + Prephytoene diphosphate (R02065, EC 2.5.1.32). Catalysed by 15-cis-phytoene synthase: T8S45_13750.
(2) Prephytoene diphosphate <=> 15-cis-Phytoene. Prephytoene diphosphate <=> Diphosphate + 15-cis-Phytoene (R04218, EC 2.5.1.32). Catalysed by 15-cis-phytoene synthase: T8S45_13750.
(3) 15-cis-Phytoene <=> 15,9'-dicis-Phytofluene. Reaction R09653. No gene is listed for this step.
(4) 15,9'-dicis-Phytofluene <=> 9,15,9'-tricis-zeta-Carotene. Reaction R09654. No gene is listed for this step.
(5) 9,15,9'-tricis-zeta-Carotene <=> 9,9'-dicis-zeta-Carotene. Reaction R09655. No gene is listed for this step.
(6) 9,9'-dicis-zeta-Carotene <=> 7,9,9'-tricis-Neurosporene. Reaction R09656. No gene is listed for this step.
(7) 7,9,9'-tricis-Neurosporene <=> 7,9,7',9'-tetracis-Lycopene. Reaction R09658. No gene is listed for this step.
(8) 7,9,7',9'-tetracis-Lycopene <=> Lycopene. Reaction R07512. No gene is listed for this step.
(9) From the product of step 2: 15-cis-Phytoene <=> all-trans-Phytofluene. 15-cis-Phytoene + Acceptor <=> all-trans-Phytofluene + Reduced acceptor (R09692, EC 1.3.99.28, 1.3.99.29, 1.3.99.31). Catalysed by phytoene desaturase: T8S45_13740.
(10) all-trans-Phytofluene <=> all-trans-zeta-Carotene. all-trans-Phytofluene + Acceptor <=> all-trans-zeta-Carotene + Reduced acceptor (R04787, EC 1.3.99.28, 1.3.99.29, 1.3.99.31). Catalysed by phytoene desaturase: T8S45_13740.
(11) all-trans-zeta-Carotene <=> all-trans-Neurosporene. all-trans-zeta-Carotene + Reduced acceptor + Oxygen <=> all-trans-Neurosporene + 2 H2O + Acceptor (R04798, EC 1.3.99.26, 1.3.99.28, 1.3.99.31). Catalysed by phytoene desaturase: T8S45_13740.
(12) all-trans-Neurosporene <=> Lycopene. all-trans-Neurosporene + Reduced acceptor + Oxygen <=> Lycopene + Acceptor + 2 H2O (R04800, EC 1.3.99.26, 1.3.99.31). Catalysed by phytoene desaturase: T8S45_13740.

## Reaction sequence 5
(1) D-Glucose 1-phosphate <=> dTDP-glucose. dTTP + D-Glucose 1-phosphate <=> Diphosphate + dTDP-glucose (R02328, EC 2.7.7.24). Catalysed by glucose-1-phosphate thymidylyltransferase: rfbA (T8S45_11345).
(2) dTDP-glucose <=> dTDP-4-oxo-6-deoxy-D-glucose. dTDP-glucose <=> dTDP-4-oxo-6-deoxy-D-glucose + H2O (R06513, EC 4.2.1.46). Catalysed by dTDP-glucose 4,6-dehydratase: rfbB (T8S45_11355).
(3) dTDP-4-oxo-6-deoxy-D-glucose <=> dTDP-4-dehydro-beta-L-rhamnose (R06514, EC 5.1.3.13). Catalysed by dTDP-4-dehydrorhamnose 3,5-epimerase: rfbC (T8S45_11350).
(4) dTDP-4-dehydro-beta-L-rhamnose <=> dTDP-L-rhamnose. dTDP-L-rhamnose + NADP+ <=> dTDP-4-dehydro-beta-L-rhamnose + NADPH + H+ (R02777, EC 1.1.1.133). Catalysed by dTDP-4-dehydrorhamnose reductase: rfbD (T8S45_11360).

## Reaction sequence 6
(1) Lycopene <=> gamma-Carotene (R05341, EC 5.5.1.19). Catalysed by lycopene beta-cyclase: crtY (T8S45_13735).
(2) gamma-Carotene <=> beta-Carotene (R03824, EC 5.5.1.19). Catalysed by lycopene beta-cyclase: crtY.
(3) beta-Carotene <=> beta-Cryptoxanthin. beta-Carotene + 2 Reduced ferredoxin + H+ + Oxygen <=> beta-Cryptoxanthin + 2 Oxidized ferredoxin + H2O (R07558, EC 1.14.15.24). Catalysed by beta-carotene 3-hydroxylase: T8S45_07370.
(4) beta-Cryptoxanthin <=> Zeaxanthin. beta-Cryptoxanthin + 2 Reduced ferredoxin + H+ + Oxygen <=> Zeaxanthin + 2 Oxidized ferredoxin + H2O (R07559, EC 1.14.15.24). Catalysed by beta-carotene 3-hydroxylase: T8S45_07370.

## Reaction sequence 7
(1) L-Serine <=> O-Acetyl-L-serine. L-Serine + Acetyl-CoA <=> O-Acetyl-L-serine + CoA (R00586, EC 2.3.1.30). Catalysed by serine O-acetyltransferase: epsC (T8S45_02225), T8S45_11455.
(2) O-Acetyl-L-serine + Hydrogen sulfide <=> L-Cysteine. O-Acetyl-L-serine + Hydrogen sulfide <=> L-Cysteine + Acetate (R00897, EC 2.5.1.47). Catalysed by cysteine synthase: cysK (T8S45_03720), T8S45_07800.

## Reaction sequence 8 (genes listed for only part of it)
(1) 5-Phospho-alpha-D-ribose 1-diphosphate <=> 1-(5-Phospho-D-ribosyl)-ATP. 1-(5-Phospho-D-ribosyl)-ATP + Diphosphate <=> ATP + 5-Phospho-alpha-D-ribose 1-diphosphate (R01071, EC 2.4.2.17). Catalysed by ATP phosphoribosyltransferase: hisG (T8S45_09875).
(2) 1-(5-Phospho-D-ribosyl)-ATP <=> Phosphoribosyl-AMP. 1-(5-Phospho-D-ribosyl)-ATP + H2O <=> Phosphoribosyl-AMP + Diphosphate (R04035, EC 3.6.1.31). Catalysed by phosphoribosyl-AMP cyclohydrolase / phosphoribosyl-ATP pyrophosphohydrolase: hisIE (T8S45_09845).
(3) Phosphoribosyl-AMP <=> 5-(5-Phospho-D-ribosylaminoformimino)-1-(5-phosphoribosyl)-imidazole-4-carboxamide. Phosphoribosyl-AMP + H2O <=> 5-(5-Phospho-D-ribosylaminoformimino)-1-(5-phosphoribosyl)-imidazole-4-carboxamide (R04037, EC 3.5.4.19). Catalysed by phosphoribosyl-AMP cyclohydrolase / phosphoribosyl-ATP pyrophosphohydrolase: hisIE.
(4) 5-(5-Phospho-D-ribosylaminoformimino)-1-(5-phosphoribosyl)-imidazole-4-carboxamide <=> N-(5'-Phospho-D-1'-ribulosylformimino)-5-amino-1-(5''-phospho-D-ribosyl)-4-imidazolecarboxamide (R04640, EC 5.3.1.16). Catalysed by phosphoribosylformimino-5-aminoimidazole carboxamide ribotide isomerase: T8S45_09855.
(5) N-(5'-Phospho-D-1'-ribulosylformimino)-5-amino-1-(5''-phospho-D-ribosyl)-4-imidazolecarboxamide <=> D-erythro-1-(Imidazol-4-yl)glycerol 3-phosphate. N-(5'-Phospho-D-1'-ribulosylformimino)-5-amino-1-(5''-phospho-D-ribosyl)-4-imidazolecarboxamide + L-Glutamine <=> D-erythro-1-(Imidazol-4-yl)glycerol 3-phosphate + 1-(5'-Phosphoribosyl)-5-amino-4-imidazolecarboxamide + L-Glutamate (R04558, EC 4.3.2.10). Catalysed by imidazole glycerol-phosphate synthase subunit HisF: hisF (T8S45_09850), T8S45_11430; imidazole glycerol-phosphate synthase subunit HisH: hisH (T8S45_09860), hisH (T8S45_11425).
(6) D-erythro-1-(Imidazol-4-yl)glycerol 3-phosphate <=> 3-(Imidazol-4-yl)-2-oxopropyl phosphate. D-erythro-1-(Imidazol-4-yl)glycerol 3-phosphate <=> 3-(Imidazol-4-yl)-2-oxopropyl phosphate + H2O (R03457, EC 4.2.1.19). Catalysed by imidazoleglycerol-phosphate dehydratase / histidinol-phosphatase: hisC (T8S45_09865).
(7) 3-(Imidazol-4-yl)-2-oxopropyl phosphate <=> L-Histidinol phosphate. Reaction R03243. No gene is listed for this step.
(8) L-Histidinol phosphate <=> L-Histidinol. L-Histidinol phosphate + H2O <=> L-Histidinol + Orthophosphate (R03013, EC 3.1.3.15). Catalysed by imidazoleglycerol-phosphate dehydratase / histidinol-phosphatase: hisC; histidinol-phosphatase: T8S45_11025.
(9) L-Histidinol <=> L-Histidinal. L-Histidinol + NAD+ <=> L-Histidinal + NADH + H+ (R03012, EC 1.1.1.23). Catalysed by histidinol dehydrogenase: hisD (T8S45_09870).
(10) L-Histidinal <=> L-Histidine. L-Histidinal + H2O + NAD+ <=> L-Histidine + NADH + H+ (R01163, EC 1.1.1.23). Catalysed by histidinol dehydrogenase: hisD.

## Reaction sequence 9 (genes listed for only part of it)
(1) GTP <=> 2,5-Diamino-6-(5-phospho-D-ribosylamino)pyrimidin-4(3H)-one. GTP + 4 H2O <=> Formate + 2,5-Diamino-6-(5-phospho-D-ribosylamino)pyrimidin-4(3H)-one + 2 Orthophosphate (R00425, EC 3.5.4.25). Catalysed by GTP cyclohydrolase II: T8S45_09485, ribA (T8S45_12575); 3,4-dihydroxy 2-butanone 4-phosphate synthase / GTP cyclohydrolase II: ribB (T8S45_03545).
(2) 2,5-Diamino-6-(5-phospho-D-ribosylamino)pyrimidin-4(3H)-one <=> 5-Amino-6-(5'-phosphoribosylamino)uracil. 2,5-Diamino-6-(5-phospho-D-ribosylamino)pyrimidin-4(3H)-one + H2O <=> 5-Amino-6-(5'-phosphoribosylamino)uracil + Ammonia (R03459, EC 3.5.4.26). Catalysed by diaminohydroxyphosphoribosylaminopyrimidine deaminase / 5-amino-6-(5-phosphoribosylamino)uracil reductase: ribD (T8S45_09435).
(3) 5-Amino-6-(5'-phosphoribosylamino)uracil <=> 5-Amino-6-(5'-phospho-D-ribitylamino)uracil. 5-Amino-6-(5'-phospho-D-ribitylamino)uracil + NADP+ <=> 5-Amino-6-(5'-phosphoribosylamino)uracil + NADPH + H+ (R03458, EC 1.1.1.193). Catalysed by diaminohydroxyphosphoribosylaminopyrimidine deaminase / 5-amino-6-(5-phosphoribosylamino)uracil reductase: ribD.
(4) 5-Amino-6-(5'-phospho-D-ribitylamino)uracil <=> 5-Amino-6-(1-D-ribitylamino)uracil. Reaction R07280. No gene is listed for this step.
(5) New starting compound: D-Ribulose 5-phosphate <=> L-3,4-Dihydroxybutan-2-one 4-phosphate. D-Ribulose 5-phosphate <=> L-3,4-Dihydroxybutan-2-one 4-phosphate + Formate (R07281, EC 4.1.99.12). Catalysed by 3,4-dihydroxy 2-butanone 4-phosphate synthase / GTP cyclohydrolase II: ribB.
(6) 5-Amino-6-(1-D-ribitylamino)uracil + L-3,4-Dihydroxybutan-2-one 4-phosphate <=> 6,7-Dimethyl-8-(D-ribityl)lumazine. 5-Amino-6-(1-D-ribitylamino)uracil + L-3,4-Dihydroxybutan-2-one 4-phosphate <=> 6,7-Dimethyl-8-(D-ribityl)lumazine + 2 H2O + Orthophosphate (R04457, EC 2.5.1.78). Catalysed by 6,7-dimethyl-8-ribityllumazine synthase: ribH (T8S45_03540).
(7) 6,7-Dimethyl-8-(D-ribityl)lumazine <=> Riboflavin. 2 6,7-Dimethyl-8-(D-ribityl)lumazine <=> Riboflavin + 5-Amino-6-(1-D-ribitylamino)uracil (R00066, EC 2.5.1.9). Catalysed by riboflavin synthase: T8S45_09440.
(8) Riboflavin <=> FMN. ATP + Riboflavin <=> ADP + FMN (R00549, EC 2.7.1.26). Catalysed by riboflavin kinase / FMN adenylyltransferase: T8S45_11200.
(9) FMN <=> FAD. ATP + FMN <=> Diphosphate + FAD (R00161, EC 2.7.7.2). Catalysed by riboflavin kinase / FMN adenylyltransferase: T8S45_11200.

## Reaction sequence 10 (genes listed for only part of it)
(1) L-Glutamate <=> L-Glutamyl-tRNA(Glu). tRNA(Glu) + L-Glutamate + ATP <=> L-Glutamyl-tRNA(Glu) + Diphosphate + AMP (R05578, EC 6.1.1.17). Catalysed by glutamyl-tRNA synthetase: gltX (T8S45_04235), gltX (T8S45_13335).
(2) L-Glutamyl-tRNA(Glu) <=> (S)-4-Amino-5-oxopentanoate. Reaction R04109. No gene is listed for this step.
(3) (S)-4-Amino-5-oxopentanoate <=> 5-Aminolevulinate. Reaction R02272. No gene is listed for this step.
(4) 5-Aminolevulinate <=> Porphobilinogen. 2 5-Aminolevulinate <=> Porphobilinogen + 2 H2O (R00036, EC 4.2.1.24). Catalysed by porphobilinogen synthase: hemB (T8S45_11685).
(5) Porphobilinogen <=> Hydroxymethylbilane. 4 Porphobilinogen + H2O <=> Hydroxymethylbilane + 4 Ammonia (R00084, EC 2.5.1.61). Catalysed by hydroxymethylbilane synthase: hemC (T8S45_00220).
(6) Hydroxymethylbilane <=> Uroporphyrinogen III. Hydroxymethylbilane <=> Uroporphyrinogen III + H2O (R03165, EC 4.2.1.75). Catalysed by uroporphyrinogen-III synthase: T8S45_00215.
(7) Uroporphyrinogen III <=> Coproporphyrinogen III. Uroporphyrinogen III <=> Coproporphyrinogen III + 4 CO2 (R03197, EC 4.1.1.37). Catalysed by uroporphyrinogen decarboxylase: hemE (T8S45_11805).
(8) Coproporphyrinogen III <=> Protoporphyrinogen IX. Coproporphyrinogen III + Oxygen <=> Protoporphyrinogen IX + 2 CO2 + 2 H2O (R03220, EC 1.3.3.3). Catalysed by coproporphyrinogen III oxidase: hemF (T8S45_14080). Alternatively: Coproporphyrinogen III + 2 S-Adenosyl-L-methionine <=> Protoporphyrinogen IX + 2 CO2 + 2 L-Methionine + 2 5'-Deoxyadenosine (R06895, EC 1.3.98.3). Catalysed by oxygen-independent coproporphyrinogen III oxidase: T8S45_05485.
(9) Protoporphyrinogen IX => Protoporphyrin. Protoporphyrinogen IX + 3 Acceptor <=> Protoporphyrin + 3 Reduced acceptor (R12605, EC 1.3.99.-). Catalysed by protoporphyrinogen IX oxidase: T8S45_11800.
(10) Protoporphyrin <=> Heme. Protoporphyrin + Fe2+ <=> Heme + 2 H+ (R00310, EC 4.98.1.1). Catalysed by protoporphyrin/coproporphyrin ferrochelatase: hemH (T8S45_01025).

## Reaction sequence 11 (genes listed for only part of it)
(1) D-Glyceraldehyde 3-phosphate + Pyruvate <=> 1-Deoxy-D-xylulose 5-phosphate. Pyruvate + D-Glyceraldehyde 3-phosphate <=> 1-Deoxy-D-xylulose 5-phosphate + CO2 (R05636, EC 2.2.1.7). Catalysed by 1-deoxy-D-xylulose-5-phosphate synthase: dxs (T8S45_12935).
(2) 1-Deoxy-D-xylulose 5-phosphate <=> 2-C-Methyl-D-erythritol 4-phosphate. 2-C-Methyl-D-erythritol 4-phosphate + NADP+ <=> 1-Deoxy-D-xylulose 5-phosphate + NADPH + H+ (R05688, EC 1.1.1.267). Catalysed by 1-deoxy-D-xylulose-5-phosphate reductoisomerase: dxr (T8S45_05820).
(3) 2-C-Methyl-D-erythritol 4-phosphate <=> 4-(Cytidine 5'-diphospho)-2-C-methyl-D-erythritol. 2-C-Methyl-D-erythritol 4-phosphate + CTP <=> 4-(Cytidine 5'-diphospho)-2-C-methyl-D-erythritol + Diphosphate (R05633, EC 2.7.7.60). Catalysed by 2-C-methyl-D-erythritol 4-phosphate cytidylyltransferase / 2-C-methyl-D-erythritol 2,4-cyclodiphosphate synthase: T8S45_04030.
(4) 4-(Cytidine 5'-diphospho)-2-C-methyl-D-erythritol <=> 2-Phospho-4-(cytidine 5'-diphospho)-2-C-methyl-D-erythritol. 4-(Cytidine 5'-diphospho)-2-C-methyl-D-erythritol + ATP <=> 2-Phospho-4-(cytidine 5'-diphospho)-2-C-methyl-D-erythritol + ADP (R05634, EC 2.7.1.148). Catalysed by 4-diphosphocytidyl-2-C-methyl-D-erythritol kinase: T8S45_05110.
(5) 2-Phospho-4-(cytidine 5'-diphospho)-2-C-methyl-D-erythritol <=> 2-C-Methyl-D-erythritol 2,4-cyclodiphosphate. 2-Phospho-4-(cytidine 5'-diphospho)-2-C-methyl-D-erythritol <=> 2-C-Methyl-D-erythritol 2,4-cyclodiphosphate + CMP (R05637, EC 4.6.1.12). Catalysed by 2-C-methyl-D-erythritol 4-phosphate cytidylyltransferase / 2-C-methyl-D-erythritol 2,4-cyclodiphosphate synthase: T8S45_04030.
(6) 2-C-Methyl-D-erythritol 2,4-cyclodiphosphate <=> 1-Hydroxy-2-methyl-2-butenyl 4-diphosphate. 2-C-Methyl-D-erythritol 2,4-cyclodiphosphate + 2 Reduced ferredoxin <=> 1-Hydroxy-2-methyl-2-butenyl 4-diphosphate + H2O + 2 Oxidized ferredoxin (R08689, EC 1.17.7.1). Catalysed by (E)-4-hydroxy-3-methylbut-2-enyl-diphosphate synthase: ispG (T8S45_09980). Alternatively: 1-Hydroxy-2-methyl-2-butenyl 4-diphosphate + H2O + Oxidized flavodoxin <=> 2-C-Methyl-D-erythritol 2,4-cyclodiphosphate + Reduced flavodoxin (R10859, EC 1.17.7.3). Catalysed by (E)-4-hydroxy-3-methylbut-2-enyl-diphosphate synthase: ispG.
(7) 1-Hydroxy-2-methyl-2-butenyl 4-diphosphate <=> Isopentenyl diphosphate. 1-Hydroxy-2-methyl-2-butenyl 4-diphosphate + 2 Reduced ferredoxin + 2 H+ <=> Isopentenyl diphosphate + 2 Oxidized ferredoxin + H2O (R05884, EC 1.17.7.4). Catalysed by 4-hydroxy-3-methylbut-2-en-1-yl diphosphate reductase: ispH (T8S45_08205).
(8) Isopentenyl diphosphate <=> Dimethylallyl diphosphate. Reaction R01123. No gene is listed for this step.

## Reaction sequence 12 (genes listed for only part of it)
(1) L-Aspartate <=> 4-Phospho-L-aspartate. ATP + L-Aspartate <=> ADP + 4-Phospho-L-aspartate (R00480, EC 2.7.2.4). Catalysed by aspartate kinase: T8S45_00930.
(2) 4-Phospho-L-aspartate <=> L-Aspartate 4-semialdehyde. L-Aspartate 4-semialdehyde + Orthophosphate + NADP+ <=> 4-Phospho-L-aspartate + NADPH + H+ (R02291, EC 1.2.1.11). Catalysed by aspartate-semialdehyde dehydrogenase: T8S45_03030.
(3) L-Aspartate 4-semialdehyde <=> (2S,4S)-4-Hydroxy-2,3,4,5-tetrahydrodipicolinate. L-Aspartate 4-semialdehyde + Pyruvate <=> (2S,4S)-4-Hydroxy-2,3,4,5-tetrahydrodipicolinate + H2O (R10147, EC 4.3.3.7). Catalysed by 4-hydroxy-tetrahydrodipicolinate synthase: dapA (T8S45_02695).
(4) (2S,4S)-4-Hydroxy-2,3,4,5-tetrahydrodipicolinate <=> 2,3,4,5-Tetrahydrodipicolinate. 2,3,4,5-Tetrahydrodipicolinate + NAD+ + H2O <=> (2S,4S)-4-Hydroxy-2,3,4,5-tetrahydrodipicolinate + NADH + H+ (R04198, EC 1.17.1.8). Catalysed by 4-hydroxy-tetrahydrodipicolinate reductase: dapB (T8S45_08450). Alternatively: 2,3,4,5-Tetrahydrodipicolinate + NADP+ + H2O <=> (2S,4S)-4-Hydroxy-2,3,4,5-tetrahydrodipicolinate + NADPH + H+ (R04199, EC 1.17.1.8). Catalysed by 4-hydroxy-tetrahydrodipicolinate reductase: dapB.
(5) 2,3,4,5-Tetrahydrodipicolinate <=> LL-2,6-Diaminoheptanedioate. Reaction R07613. No gene is listed for this step.
(6) LL-2,6-Diaminoheptanedioate <=> meso-2,6-Diaminoheptanedioate (R02735, EC 5.1.1.7). Catalysed by diaminopimelate epimerase: dapF (T8S45_05715).
(7) meso-2,6-Diaminoheptanedioate <=> L-Lysine. meso-2,6-Diaminoheptanedioate <=> L-Lysine + CO2 (R00451, EC 4.1.1.20). Catalysed by diaminopimelate decarboxylase: lysA (T8S45_00385), T8S45_05440.

## Reaction sequence 13 (genes listed for only part of it)
(1) Chorismate <=> 4-Hydroxybenzoate. Reaction R01302. No gene is listed for this step.
(2) 4-Hydroxybenzoate + all-trans-Polyprenyl diphosphate <=> 4-Hydroxy-3-polyprenylbenzoate. all-trans-Polyprenyl diphosphate + 4-Hydroxybenzoate <=> 4-Hydroxy-3-polyprenylbenzoate + Diphosphate (R05000, EC 2.5.1.39). Catalysed by 4-hydroxybenzoate polyprenyltransferase: ubiA (T8S45_01620).
(3) 4-Hydroxy-3-polyprenylbenzoate <=> 2-Polyprenylphenol. Reaction R04985. No gene is listed for this step.
(4) 2-Polyprenylphenol <=> 2-Polyprenyl-6-hydroxyphenol. Reaction R08768. No gene is listed for this step.
(5) 2-Polyprenyl-6-hydroxyphenol <=> 2-Polyprenyl-6-methoxyphenol. 2-Polyprenyl-6-hydroxyphenol + S-Adenosyl-L-methionine <=> 2-Polyprenyl-6-methoxyphenol + S-Adenosyl-L-homocysteine (R08769, EC 2.1.1.222). Catalysed by 2-polyprenyl-6-hydroxyphenyl methylase / 3-demethylubiquinone-9 3-methyltransferase: ubiG (T8S45_00925).
(6) 2-Polyprenyl-6-methoxyphenol <=> 2-Methoxy-6-all-trans-polyprenyl-1,4-benzoquinol. 2-Polyprenyl-6-methoxyphenol + Oxygen <=> 2-Methoxy-6-all-trans-polyprenyl-1,4-benzoquinol + H2O (R12658, EC 1.14.13.-). Catalysed by 2-octaprenyl-6-methoxyphenol hydroxylase: T8S45_00205.
(7) 2-Methoxy-6-all-trans-polyprenyl-1,4-benzoquinol <=> 5-Methoxy-2-methyl-3-(all-trans-polyprenyl)benzene-1,4-diol. S-Adenosyl-L-methionine + 2-Methoxy-6-all-trans-polyprenyl-1,4-benzoquinol <=> S-Adenosyl-L-homocysteine + 5-Methoxy-2-methyl-3-(all-trans-polyprenyl)benzene-1,4-diol (R09737, EC 2.1.1.201). Catalysed by demethylmenaquinone methyltransferase / 2-methoxy-6-polyprenyl-1,4-benzoquinol methylase: T8S45_00815.
(8) 5-Methoxy-2-methyl-3-(all-trans-polyprenyl)benzene-1,4-diol <=> 3-Demethylubiquinol. 5-Methoxy-2-methyl-3-(all-trans-polyprenyl)benzene-1,4-diol + Reduced acceptor + Oxygen <=> 3-Demethylubiquinol + Acceptor + H2O (R12067, EC 1.14.99.60). Catalysed by 3-demethoxyubiquinol 3-hydroxylase: T8S45_11570.
(9) 3-Demethylubiquinol <=> Ubiquinol. S-Adenosyl-L-methionine + 3-Demethylubiquinol <=> S-Adenosyl-L-homocysteine + Ubiquinol (R12657, EC 2.1.1.64). Catalysed by 2-polyprenyl-6-hydroxyphenyl methylase / 3-demethylubiquinone-9 3-methyltransferase: ubiG.

## Reaction sequence 14 (genes listed for only part of it)
(1) Ammonia <=> L-Glutamine. ATP + L-Glutamate + Ammonia <=> ADP + Orthophosphate + L-Glutamine (R00253, EC 6.3.1.2). Catalysed by glutamine synthetase: glnA (T8S45_08085).
(2) L-Glutamine <=> Carbamoyl phosphate. 2 ATP + L-Glutamine + HCO3- + H2O <=> 2 ADP + Orthophosphate + L-Glutamate + Carbamoyl phosphate (R00575, EC 6.3.5.5). Catalysed by carbamoyl-phosphate synthase large subunit: carB (T8S45_05140); carbamoyl-phosphate synthase small subunit: carA (T8S45_05145).
(3) Carbamoyl phosphate <=> L-Citrulline. Carbamoyl phosphate + L-Ornithine <=> Orthophosphate + L-Citrulline (R01398, EC 2.1.3.3). Catalysed by ornithine carbamoyltransferase: argF (T8S45_10925).
(4) L-Citrulline <=> N-(L-Arginino)succinate. ATP + L-Citrulline + L-Aspartate <=> AMP + Diphosphate + N-(L-Arginino)succinate (R01954, EC 6.3.4.5). Catalysed by argininosuccinate synthase: T8S45_02650.
(5) N-(L-Arginino)succinate <=> L-Arginine. N-(L-Arginino)succinate <=> Fumarate + L-Arginine (R01086, EC 4.3.2.1). Catalysed by argininosuccinate lyase: argH (T8S45_00375).
(6) L-Arginine <=> CO2 + Ammonia. Reaction R13308. No gene is listed for this step.

## Reaction sequence 15 (genes listed for only part of it)
(1) L-Aspartate <=> 4-Phospho-L-aspartate. Reaction R00480 (T8S45_00930), as in step 1 of reaction sequence 12.
(2) 4-Phospho-L-aspartate <=> L-Aspartate 4-semialdehyde. Reaction R02291 (T8S45_03030), as in step 2 of reaction sequence 12.
(3) L-Aspartate 4-semialdehyde <=> L-Homoserine. Reaction R01773 or R01775. No gene is listed for this step.
(4) L-Homoserine <=> O-Phospho-L-homoserine. ATP + L-Homoserine <=> ADP + O-Phospho-L-homoserine (R01771, EC 2.7.1.39). Catalysed by homoserine kinase type II: T8S45_08210.
(5) O-Phospho-L-homoserine <=> L-Threonine. O-Phospho-L-homoserine + H2O <=> L-Threonine + Orthophosphate (R01466, EC 4.2.3.1). Catalysed by threonine synthase: thrC (T8S45_00490).

## Reaction sequence 16 (genes listed for only part of it)
(1) L-Valine <=> 3-Methyl-2-oxobutanoic acid. L-Valine + 2-Oxoglutarate <=> 3-Methyl-2-oxobutanoic acid + L-Glutamate (R01214, EC 2.6.1.42). Catalysed by branched-chain amino acid aminotransferase: T8S45_07455.
(2) 3-Methyl-2-oxobutanoic acid <=> 2-Dehydropantoate. 5,10-Methylenetetrahydrofolate + 3-Methyl-2-oxobutanoic acid + H2O <=> Tetrahydrofolate + 2-Dehydropantoate (R01226, EC 2.1.2.11). Catalysed by 3-methyl-2-oxobutanoate hydroxymethyltransferase: panB (T8S45_04515).
(3) 2-Dehydropantoate <=> (R)-Pantoate. Reaction R02472. No gene is listed for this step.
(4) New starting compound: L-Aspartate <=> beta-Alanine. Reaction R00489. No gene is listed for this step.
(5) (R)-Pantoate + beta-Alanine <=> Pantothenate. ATP + (R)-Pantoate + beta-Alanine <=> AMP + Diphosphate + Pantothenate (R02473, EC 6.3.2.1). Catalysed by pantoate--beta-alanine ligase: panC (T8S45_11105).

## Reaction sequence 17 (genes listed for only part of it)
(1) Chorismate <=> Prephenate. Reaction R01715. No gene is listed for this step.
(2) Prephenate <=> Phenylpyruvate. Prephenate <=> Phenylpyruvate + H2O + CO2 (R01373, EC 4.2.1.51). Catalysed by prephenate dehydratase: T8S45_10695.
(3) Phenylpyruvate <=> L-Phenylalanine. L-Phenylalanine + 2-Oxoglutarate <=> Phenylpyruvate + L-Glutamate (R00694, EC 2.6.1.57). Catalysed by aromatic-amino-acid transaminase: T8S45_09455.

## Reaction sequence 18 (genes listed for only part of it)
(1) Dimethylallyl diphosphate + Isopentenyl diphosphate <=> Geranyl diphosphate. Dimethylallyl diphosphate + Isopentenyl diphosphate <=> Diphosphate + Geranyl diphosphate (R01658, EC 2.5.1.1). Catalysed by farnesyl diphosphate synthase: T8S45_03380.
(2) Geranyl diphosphate + Isopentenyl diphosphate <=> trans,trans-Farnesyl diphosphate. Geranyl diphosphate + Isopentenyl diphosphate <=> Diphosphate + trans,trans-Farnesyl diphosphate (R02003, EC 2.5.1.10). Catalysed by farnesyl diphosphate synthase: T8S45_03380.
(3) trans,trans-Farnesyl diphosphate + Isopentenyl diphosphate <=> Geranylgeranyl diphosphate. Reaction R02061. No gene is listed for this step.

## Reaction sequence 19 (genes listed for only part of it)
(1) Lycopene <=> delta-Carotene. Reaction R06963. No gene is listed for this step.
(2) delta-Carotene <=> alpha-Carotene (R06962, EC 5.5.1.19). Catalysed by lycopene beta-cyclase: crtY.
(3) alpha-Carotene <=> Zeinoxanthin. alpha-Carotene + 2 Reduced ferredoxin + H+ + Oxygen <=> Zeinoxanthin + 2 Oxidized ferredoxin + H2O (R07530, EC 1.14.15.24). Catalysed by beta-carotene 3-hydroxylase: T8S45_07370.
(4) Zeinoxanthin <=> Lutein. Reaction R07531. No gene is listed for this step.

## Further reactions
  3-Oxo-OPC8-CoA <=> OPC6-CoA. OPC6-CoA + Acetyl-CoA <=> CoA + 3-Oxo-OPC8-CoA (R07891, EC 2.3.1.16). Catalysed by acetyl-CoA acyltransferase: T8S45_08295, T8S45_12645.
  3-Oxo-OPC6-CoA <=> OPC4-CoA. OPC4-CoA + Acetyl-CoA <=> CoA + 3-Oxo-OPC6-CoA (R07895, EC 2.3.1.16). Catalysed by acetyl-CoA acyltransferase: T8S45_08295, T8S45_12645.
  3-Oxo-OPC4-CoA <=> (+)-7-Isojasmonic acid CoA. (+)-7-Isojasmonic acid CoA + Acetyl-CoA <=> CoA + 3-Oxo-OPC4-CoA (R07899, EC 2.3.1.16). Catalysed by acetyl-CoA acyltransferase: T8S45_08295, T8S45_12645.
  Acetyl-CoA <=> Acetoacetyl-CoA. 2 Acetyl-CoA <=> CoA + Acetoacetyl-CoA (R00238, EC 2.3.1.16, 2.3.1.9). Catalysed by acetyl-CoA C-acetyltransferase: T8S45_04385, T8S45_12495; acetyl-CoA acyltransferase: T8S45_08295, T8S45_12645.
  Pyruvate <=> (S)-2-Acetolactate. (S)-2-Acetolactate + CO2 <=> 2 Pyruvate (R00226, EC 2.2.1.6). Catalysed by acetolactate synthase I/II/III large subunit: T8S45_05690, T8S45_10220.
  2-Oxobutanoate <=> (S)-2-Aceto-2-hydroxybutanoate. Pyruvate + 2-Oxobutanoate <=> (S)-2-Aceto-2-hydroxybutanoate + CO2 (R08648, EC 2.2.1.6). Catalysed by acetolactate synthase I/II/III large subunit: T8S45_05690, T8S45_10220.
  (S)-3-Methyl-2-oxopentanoic acid <=> L-Isoleucine. L-Isoleucine + 2-Oxoglutarate <=> (S)-3-Methyl-2-oxopentanoic acid + L-Glutamate (R02199, EC 2.6.1.42). Catalysed by branched-chain amino acid aminotransferase: T8S45_07455.
  2-Phosphoglycolate <=> Glycolate. 2-Phosphoglycolate + H2O <=> Glycolate + Orthophosphate (R01334, EC 3.1.3.18). Catalysed by phosphoglycolate phosphatase: T8S45_08395.
  Glycine <=> L-Serine. 5,10-Methylenetetrahydrofolate + Glycine + H2O <=> Tetrahydrofolate + L-Serine (R00945, EC 2.1.2.1). Catalysed by glycine hydroxymethyltransferase: glyA (T8S45_05195).
  Hydroxypyruvate <=> D-Glycerate. D-Glycerate + NAD+ <=> Hydroxypyruvate + NADH + H+ (R01388, EC 1.1.1.26). Catalysed by glyoxylate reductase: T8S45_04395.
  Glycine <=> Ammonia. Glycine + Tetrahydrofolate + NAD+ <=> 5,10-Methylenetetrahydrofolate + Ammonia + CO2 + NADH + H+ (R01221, EC 1.4.1.27). Catalysed by glycine cleavage system P protein (glycine dehydrogenase) subunit 1: gcvPA (T8S45_06590); glycine cleavage system P protein (glycine dehydrogenase) subunit 2: gcvPB (T8S45_06585); dihydrolipoyl dehydrogenase: lpdA (T8S45_02510), lpdA (T8S45_04120); glycine cleavage system T protein (aminomethyltransferase): gcvT (T8S45_06600); glycine cleavage system H protein: gcvH (T8S45_06595).
  Demethylmenaquinol <=> Menaquinol. Demethylmenaquinol + S-Adenosyl-L-methionine <=> Menaquinol + S-Adenosyl-L-homocysteine (R09736, EC 2.1.1.163). Catalysed by demethylmenaquinone methyltransferase / 2-methoxy-6-polyprenyl-1,4-benzoquinol methylase: T8S45_00815.
  D-Fructose 6-phosphate <=> D-Mannose 6-phosphate. D-Mannose 6-phosphate <=> D-Fructose 6-phosphate (R00772, EC 5.3.1.8). Catalysed by mannose-6-phosphate isomerase: T8S45_01225; mannose-1-phosphate guanylyltransferase / mannose-6-phosphate isomerase: T8S45_01220.
  D-Mannose 6-phosphate <=> D-Mannose 1-phosphate (R01818, EC 5.4.2.8). Catalysed by phosphomannomutase: T8S45_11090.
  D-Mannose 1-phosphate <=> GDP-mannose. GTP + D-Mannose 1-phosphate <=> Diphosphate + GDP-mannose (R00885, EC 2.7.7.13). Catalysed by mannose-1-phosphate guanylyltransferase / mannose-6-phosphate isomerase: T8S45_01220.
  GDP-mannose <=> GDP-L-galactose (R00889, EC 5.1.3.18). Catalysed by GDP-D-mannose 3', 5'-epimerase: T8S45_11495.
  Glycine <=> 5-Aminolevulinate. Succinyl-CoA + Glycine <=> 5-Aminolevulinate + CoA + CO2 (R00830, EC 2.3.1.37). Catalysed by 5-aminolevulinate synthase: hemA (T8S45_05025).
  Anthranilate <=> Anthraniloyl-CoA. ATP + Anthranilate + CoA <=> AMP + Diphosphate + Anthraniloyl-CoA (R00982, EC 6.2.1.32). Catalysed by 2-aminobenzoate-CoA ligase: T8S45_09900.
  Anthraniloyl-CoA <=> 2-Methylquinolin-4-ol. Anthraniloyl-CoA + 2 Malonyl-CoA <=> 2-Methylquinolin-4-ol + 3 CO2 + 3 CoA (R12049, EC 2.3.1.-). Catalysed by acyl carrier protein: T8S45_05620, T8S45_10765.
  Indoleglycerol phosphate <=> Indole. Indoleglycerol phosphate <=> Indole + D-Glyceraldehyde 3-phosphate (R02340, EC 4.2.1.20). Catalysed by tryptophan synthase alpha chain: trpA; tryptophan synthase beta chain: trpB.
  L-Methionine <=> S-Adenosyl-L-methionine. Orthophosphate + Diphosphate + S-Adenosyl-L-methionine <=> ATP + L-Methionine + H2O (R00177, EC 2.5.1.6). Catalysed by S-adenosylmethionine synthetase: metK (T8S45_13175).
  L-Tryptophan <=> 7-Chloro-L-tryptophan. L-Tryptophan + FADH2 + Cl- + Oxygen + H+ <=> 7-Chloro-L-tryptophan + FAD + 2 H2O (R09570, EC 1.14.19.9). Catalysed by tryptophan 7-halogenase: T8S45_09185.
  Canthaxanthin <=> Phoenicoxanthin. Canthaxanthin + 2 Reduced ferredoxin + H+ + Oxygen <=> Phoenicoxanthin + 2 Oxidized ferredoxin + H2O (R07568, EC 1.14.15.24). Catalysed by beta-carotene 3-hydroxylase: T8S45_07370.
  Phoenicoxanthin <=> Astaxanthin. Phoenicoxanthin + 2 Reduced ferredoxin + H+ + Oxygen <=> Astaxanthin + 2 Oxidized ferredoxin + H2O (R07572, EC 1.14.15.24). Catalysed by beta-carotene 3-hydroxylase: T8S45_07370.
  Prephenate <=> L-Arogenate. Oxaloacetate + L-Arogenate <=> L-Aspartate + Prephenate (R01731, EC 2.6.1.57). Catalysed by aromatic-amino-acid transaminase: T8S45_09455.
  L-Arogenate <=> L-Phenylalanine. L-Arogenate <=> L-Phenylalanine + H2O + CO2 (R00691, EC 4.2.1.51). Catalysed by prephenate dehydratase: T8S45_10695.
  L-Glutamate + L-Cysteine => gamma-L-Glutamyl-L-cysteine. ATP + L-Glutamate + L-Cysteine <=> ADP + Orthophosphate + gamma-L-Glutamyl-L-cysteine (R00894, EC 6.3.2.2). Catalysed by glutamate---cysteine ligase: T8S45_01610.
  L-Histidine => Hercynine. L-Histidine + 3 S-Adenosyl-L-methionine + H+ <=> Hercynine + 3 S-Adenosyl-L-homocysteine (R01169, EC 2.1.1.44). Catalysed by L-histidine Nalpha-methyltransferase: egtD (T8S45_07510).
  trans,trans-Farnesyl diphosphate <=> di-trans,poly-cis-Undecaprenyl diphosphate. trans,trans-Farnesyl diphosphate + 8 Isopentenyl diphosphate <=> di-trans,poly-cis-Undecaprenyl diphosphate + 8 Diphosphate (R06447, EC 2.5.1.31). Catalysed by undecaprenyl diphosphate synthase: uppS (T8S45_05830).

Name of this pathway: Biosynthesis of secondary metabolites - Pseudoblastomonas marina
KEGG pathway bmaa01110
Class: Pathway map
